Lipoic acid metabolism - Mycobacterium tuberculosis variant bovis AF2122/97
KEGG pathway mbo00785
Organism: Mycobacterium tuberculosis variant bovis AF2122/97 (Prokaryotes > Bacteria > Actinomycetota > Mycobacterium)
Genes are placed on KEGG's reference pathway by orthology. The organism may not use every step.
Class: Metabolism > Metabolism of cofactors and vitamins

## Pyruvate oxidation, pyruvate => acetyl-CoA (module M00307, complete in this genome)
1) Pyruvate + Thiamin diphosphate => 2-(alpha-Hydroxyethyl)thiamine diphosphate. Pyruvate + Thiamin diphosphate <=> 2-(alpha-Hydroxyethyl)thiamine diphosphate + CO2 (R00014, EC 1.2.4.1). Catalysed by pyruvate dehydrogenase E1 component: aceE (BQ2027_MB2265).
2) 2-(alpha-Hydroxyethyl)thiamine diphosphate + Enzyme N6-(lipoyl)lysine <=> [Dihydrolipoyllysine-residue acetyltransferase] S-acetyldihydrolipoyllysine + Thiamin diphosphate (R03270, EC 1.2.4.1). Catalysed by pyruvate dehydrogenase E1 component: aceE.
3) [Dihydrolipoyllysine-residue acetyltransferase] S-acetyldihydrolipoyllysine => Acetyl-CoA + Enzyme N6-(dihydrolipoyl)lysine. Acetyl-CoA + Enzyme N6-(dihydrolipoyl)lysine <=> CoA + [Dihydrolipoyllysine-residue acetyltransferase] S-acetyldihydrolipoyllysine (R02569, EC 2.3.1.12). Catalysed by pyruvate dehydrogenase E2 component (dihydrolipoyllysine-residue acetyltransferase): dlat (BQ2027_MB2238).
- Alternative to steps 1-3: Pyruvate => Acetyl-CoA. Pyruvate + CoA + NAD+ <=> Acetyl-CoA + CO2 + NADH + H+ (R00209, EC 1.2.1.104). Catalysed by pyruvate dehydrogenase E1 component: aceE; dihydrolipoyl dehydrogenase: lpd (BQ2027_MB0471); pyruvate dehydrogenase E2 component (dihydrolipoyllysine-residue acetyltransferase): dlat.
4) Enzyme N6-(dihydrolipoyl)lysine <=> Enzyme N6-(lipoyl)lysine. Enzyme N6-(dihydrolipoyl)lysine + NAD+ <=> Enzyme N6-(lipoyl)lysine + NADH + H+ (R07618, EC 1.8.1.4). Catalysed by dihydrolipoyl dehydrogenase: lpd.

## Lipoic acid biosynthesis, plants and bacteria, octanoyl-ACP => dihydrolipoyl-E2/H (module M00881, complete in this genome)
1) Octanoyl-[acp] => [Lipoyl-carrier protein E2]-N6-octanoyl-L-lysine. Octanoyl-[acp] + Lipoyl-carrier protein E2 <=> [Lipoyl-carrier protein E2]-N6-octanoyl-L-lysine + Acyl-carrier protein (R12427, EC 2.3.1.181). Catalysed by lipoyl(octanoyl) transferase: lipB (BQ2027_MB2240).
2) [Lipoyl-carrier protein E2]-N6-octanoyl-L-lysine => Enzyme N6-(dihydrolipoyl)lysine. [Lipoyl-carrier protein E2]-N6-octanoyl-L-lysine + [Fe-S] cluster scaffold protein carrying a [4Fe-4S]2+ cluster + 2 S-Adenosyl-L-methionine + 2 Reduced [2Fe-2S] ferredoxin + 8 H+ <=> Enzyme N6-(dihydrolipoyl)lysine + [Fe-S] cluster scaffold protein + 2 Hydrogen sulfide + 4 Fe2+ + 2 L-Methionine + 2 5'-Deoxyadenosine + 2 Oxidized [2Fe-2S] ferredoxin (R12423, EC 2.8.1.8). Catalysed by lipoyl synthase: lipA (BQ2027_MB2241).
3) From the substrate of step 1: Octanoyl-[acp] => [Glycine cleavage system H]-N6-octanoyl-L-lysine. Octanoyl-[acp] + Glycine cleavage system H <=> [Glycine cleavage system H]-N6-octanoyl-L-lysine + Acyl-carrier protein (R12428, EC 2.3.1.181). Catalysed by lipoyl(octanoyl) transferase: lipB.
4) [Glycine cleavage system H]-N6-octanoyl-L-lysine => Dihydrolipoylprotein. [Glycine cleavage system H]-N6-octanoyl-L-lysine + [Fe-S] cluster scaffold protein carrying a [4Fe-4S]2+ cluster + 2 S-Adenosyl-L-methionine + 2 Reduced [2Fe-2S] ferredoxin + 8 H+ <=> Dihydrolipoylprotein + [Fe-S] cluster scaffold protein + 2 Hydrogen sulfide + 4 Fe2+ + 2 L-Methionine + 2 5'-Deoxyadenosine + 2 Oxidized [2Fe-2S] ferredoxin (R12424, EC 2.8.1.8). Catalysed by lipoyl synthase: lipA.

## Glycine cleavage system (module M00621, complete in this genome)
1) Glycine + Lipoylprotein <=> [Protein]-S8-aminomethyldihydrolipoyllysine + CO2 (R03425, EC 1.4.4.2). Catalysed by glycine cleavage system P protein (glycine dehydrogenase): gcvB (BQ2027_MB1863).
2) [Protein]-S8-aminomethyldihydrolipoyllysine + Tetrahydrofolate <=> Dihydrolipoylprotein + 5,10-Methylenetetrahydrofolate + Ammonia (R04125, EC 2.1.2.10). Catalysed by glycine cleavage system T protein (aminomethyltransferase): gcvT (BQ2027_MB2234C).
3) Dihydrolipoylprotein <=> Lipoylprotein. Dihydrolipoylprotein + NAD+ <=> Lipoylprotein + NADH + H+ (R03815, EC 1.8.1.4). Catalysed by dihydrolipoyl dehydrogenase: lpd.
4) From the substrate of step 2: Glycine + Tetrahydrofolate => Ammonia + 5,10-Methylenetetrahydrofolate. Glycine + Tetrahydrofolate + NAD+ <=> 5,10-Methylenetetrahydrofolate + Ammonia + CO2 + NADH + H+ (R01221, EC 1.4.1.27). Catalysed by glycine cleavage system P protein (glycine dehydrogenase): gcvB; dihydrolipoyl dehydrogenase: lpd; glycine cleavage system T protein (aminomethyltransferase): gcvT; glycine cleavage system H protein: gcvH (BQ2027_MB1857).

## Further reactions
- Links Enzyme N6-(dihydrolipoyl)lysine + 2-Methylpropanoyl-CoA and [Dihydrolipoyllysine-residue (2-methylpropanoyl)transferase] S-(2-methylpropanoyl)dihydrolipoyllysine. 2-Methylpropanoyl-CoA + Enzyme N6-(dihydrolipoyl)lysine <=> CoA + [Dihydrolipoyllysine-residue (2-methylpropanoyl)transferase] S-(2-methylpropanoyl)dihydrolipoyllysine (R02662, EC 2.3.1.168). Catalysed by 2-oxoisovalerate dehydrogenase E2 component (dihydrolipoyl transacylase): bkdc (BQ2027_MB2523C).
- Links Enzyme N6-(dihydrolipoyl)lysine + (S)-2-Methylbutanoyl-CoA and [Dihydrolipoyllysine-residue (2-methylpropanoyl)transferase] S-(2-methylbutanoyl)dihydrolipoyllysine. (S)-2-Methylbutanoyl-CoA + Enzyme N6-(dihydrolipoyl)lysine <=> CoA + [Dihydrolipoyllysine-residue (2-methylpropanoyl)transferase] S-(2-methylbutanoyl)dihydrolipoyllysine (R03174, EC 2.3.1.168). Catalysed by 2-oxoisovalerate dehydrogenase E2 component (dihydrolipoyl transacylase): bkdc.
- Links Enzyme N6-(dihydrolipoyl)lysine + 3-Methylbutanoyl-CoA and [Dihydrolipoyllysine-residue (2-methylpropanoyl)transferase] S-(3-methylbutanoyl)dihydrolipoyllysine. 3-Methylbutanoyl-CoA + Enzyme N6-(dihydrolipoyl)lysine <=> CoA + [Dihydrolipoyllysine-residue (2-methylpropanoyl)transferase] S-(3-methylbutanoyl)dihydrolipoyllysine (R04097, EC 2.3.1.168). Catalysed by 2-oxoisovalerate dehydrogenase E2 component (dihydrolipoyl transacylase): bkdc.
- 2-Oxoglutarate + Thiamin diphosphate => 3-Carboxy-1-hydroxypropyl-ThPP. 2-Oxoglutarate + Thiamin diphosphate <=> 3-Carboxy-1-hydroxypropyl-ThPP + CO2 (R00621, EC 1.2.4.2). Catalysed by multifunctional 2-oxoglutarate metabolism enzyme: sucA (BQ2027_MB1280C).
- 3-Carboxy-1-hydroxypropyl-ThPP + Enzyme N6-(lipoyl)lysine <=> [Dihydrolipoyllysine-residue succinyltransferase] S-succinyldihydrolipoyllysine + Thiamin diphosphate (R03316, EC 1.2.4.2). Catalysed by multifunctional 2-oxoglutarate metabolism enzyme: sucA.
- Links Thiamin diphosphate + 3-Methyl-2-oxobutanoic acid and 2-Methyl-1-hydroxypropyl-ThPP. 3-Methyl-2-oxobutanoic acid + Thiamin diphosphate <=> 2-Methyl-1-hydroxypropyl-ThPP + CO2 (R07599, EC 1.2.4.4). Catalysed by 2-oxoisovalerate dehydrogenase E1 component subunit alpha: bkda (BQ2027_MB2525C); 2-oxoisovalerate dehydrogenase E1 component subunit beta: bkdb (BQ2027_MB2524C).
- Links 2-Methyl-1-hydroxypropyl-ThPP + Enzyme N6-(lipoyl)lysine and Thiamin diphosphate + [Dihydrolipoyllysine-residue (2-methylpropanoyl)transferase] S-(2-methylpropanoyl)dihydrolipoyllysine. 2-Methyl-1-hydroxypropyl-ThPP + Enzyme N6-(lipoyl)lysine <=> [Dihydrolipoyllysine-residue (2-methylpropanoyl)transferase] S-(2-methylpropanoyl)dihydrolipoyllysine + Thiamin diphosphate (R07600, EC 1.2.4.4). Catalysed by 2-oxoisovalerate dehydrogenase E1 component subunit alpha: bkda; 2-oxoisovalerate dehydrogenase E1 component subunit beta: bkdb.
- Links Thiamin diphosphate + 4-Methyl-2-oxopentanoate and 3-Methyl-1-hydroxybutyl-ThPP. 4-Methyl-2-oxopentanoate + Thiamin diphosphate <=> 3-Methyl-1-hydroxybutyl-ThPP + CO2 (R07601, EC 1.2.4.4). Catalysed by 2-oxoisovalerate dehydrogenase E1 component subunit alpha: bkda; 2-oxoisovalerate dehydrogenase E1 component subunit beta: bkdb.
- Links 3-Methyl-1-hydroxybutyl-ThPP + Enzyme N6-(lipoyl)lysine and Thiamin diphosphate + [Dihydrolipoyllysine-residue (2-methylpropanoyl)transferase] S-(3-methylbutanoyl)dihydrolipoyllysine. 3-Methyl-1-hydroxybutyl-ThPP + Enzyme N6-(lipoyl)lysine <=> [Dihydrolipoyllysine-residue (2-methylpropanoyl)transferase] S-(3-methylbutanoyl)dihydrolipoyllysine + Thiamin diphosphate (R07602, EC 1.2.4.4). Catalysed by 2-oxoisovalerate dehydrogenase E1 component subunit alpha: bkda; 2-oxoisovalerate dehydrogenase E1 component subunit beta: bkdb.
- Links Thiamin diphosphate + (S)-3-Methyl-2-oxopentanoic acid and 2-Methyl-1-hydroxybutyl-ThPP. (S)-3-Methyl-2-oxopentanoic acid + Thiamin diphosphate <=> 2-Methyl-1-hydroxybutyl-ThPP + CO2 (R07603, EC 1.2.4.4). Catalysed by 2-oxoisovalerate dehydrogenase E1 component subunit alpha: bkda; 2-oxoisovalerate dehydrogenase E1 component subunit beta: bkdb.
- Links 2-Methyl-1-hydroxybutyl-ThPP + Enzyme N6-(lipoyl)lysine and Thiamin diphosphate + [Dihydrolipoyllysine-residue (2-methylpropanoyl)transferase] S-(2-methylbutanoyl)dihydrolipoyllysine. 2-Methyl-1-hydroxybutyl-ThPP + Enzyme N6-(lipoyl)lysine <=> [Dihydrolipoyllysine-residue (2-methylpropanoyl)transferase] S-(2-methylbutanoyl)dihydrolipoyllysine + Thiamin diphosphate (R07604, EC 1.2.4.4). Catalysed by 2-oxoisovalerate dehydrogenase E1 component subunit alpha: bkda; 2-oxoisovalerate dehydrogenase E1 component subunit beta: bkdb.
- [Dihydrolipoyllysine-residue succinyltransferase] S-succinyldihydrolipoyllysine => Succinyl-CoA + Enzyme N6-(dihydrolipoyl)lysine. Succinyl-CoA + Enzyme N6-(dihydrolipoyl)lysine <=> CoA + [Dihydrolipoyllysine-residue succinyltransferase] S-succinyldihydrolipoyllysine (R02570, EC 2.3.1.61). Catalysed by multifunctional 2-oxoglutarate metabolism enzyme: sucA.

## Modules complete in this genome
- Glycine cleavage system (M00621)
- Pyruvate oxidation, pyruvate => acetyl-CoA (M00307)
- Lipoic acid biosynthesis, plants and bacteria, octanoyl-ACP => dihydrolipoyl-E2/H (M00881)
